1263760.3 (emmamglass/PATHGENN): Glycerolipid metabolism
Organism: Mycoplasmoides pneumoniae 85138
5 reactions and 3 genes.
The model file names no subsystems; reactions are grouped by the subsystem or pathway that their identifiers have in BiGG, VMH, KEGG or MetaCyc, so a group may be only a fragment of its pathway.
Identifiers like mpn:MPN483 are KEGG genes, often of other species, which seem to stand in for this genome's matching genes.

reaction | equation | compartment | EC | gene rule | PMID
rxn06219_c: UDPglucose:1,2-diacylglycerol 3-D-glucosyltransferase | 1,2-Diacyl-sn-glycerol + UDP-glucose <-> Glcbeta1->3acyl2Gro + UDP | cytosol | 2.4.1.157, 2.4.1.336 | mpn:MPN483 | -
rxn06671_c: Diglucosyl diacylglycerol synthase | UDP-glucose + Glcbeta1->3acyl2Gro <-> Diglucosyl-diacylglycerol + UDP | cytosol | 2.4.1.-, 2.4.1.315 | mpn:MPN483 | -
rxn00615_c: ATP:glycerol 3-phosphotransferase | Glycerol + ATP <-> ADP + H+ + Glycerol-3-phosphate | cytosol | 2.7.1.30 | mpm:MPNA0500 | -
rxn15536_c: Diacylglycerol Acylhydrolase | H2O + 1,2-Diacyl-sn-glycerol <-> Carboxylic acid + Glyceride + H+ | cytosol | 3.1.1.3, 3.1.1.79 | uue:UUR10_0021 | -
rxn15315_c: Triacylglycerol acylhydrolase | Triglyceride + H2O <-> 1,2-Diacyl-sn-glycerol + Fatty acid + H+ | cytosol | 3.1.1.3 | uue:UUR10_0021 | -